One subsystem of NP_bin_2_pep (JianfengLiu1/Biohydrogen_GEMs_iMeta), a genome-scale metabolic model of an organism or community that the file does not name: 12 reactions and 3 genes.
The model file names no subsystems; reactions are grouped by the subsystem or pathway that their identifiers have in BiGG, VMH, KEGG or MetaCyc, so a group may be only a fragment of its pathway.

1. MB2CFO
   Flavin adenine dinucleotide oxidized + 2-methylbutanoyl-CoA -> Trans-2-Methylbut-2-enoyl-CoA + Flavin adenine dinucleotide reduced + 4 H+  (cytosol)
   Genes: NP_bin_2_GM001042

2. L-threonine deaminase, EC 4.3.1.19
   L-Threonine -> 2-Oxobutanoate + Ammonium  (cytosol)
   Genes: NP_bin_2_GM000241

3. 2-aceto-2-hydroxybutanoate synthase, EC 2.2.1.6
   2-Oxobutanoate + H+ + Pyruvate -> (S)-2-Aceto-2-hydroxybutanoate + CO2  (cytosol)

4. Ketol-acid reductoisomerase (2-Acetolactate), EC 1.1.1.86
   (S)-2-Aceto-2-hydroxybutanoate + H+ + Nicotinamide adenine dinucleotide phosphate - reduced <-> (R)-2,3-Dihydroxy-3-methylpentanoate + Nicotinamide adenine dinucleotide phosphate  (cytosol)

5. Dihydroxy-acid dehydratase (2,3-dihydroxy-3-methylpentanoate), EC 4.2.1.9
   (R)-2,3-Dihydroxy-3-methylpentanoate -> (S)-3-Methyl-2-oxopentanoate + H2O  (cytosol)

6. Dihydroxy-acid dehydratase (2,3-dihydroxy-3-methylbutanoate), EC 4.2.1.9
   (R)-2,3-Dihydroxy-3-methylbutanoate -> 3-Methyl-2-oxobutanoate + H2O  (cytosol)

7. Valine-pyruvate aminotransferase, EC 2.6.1.66
   3-Methyl-2-oxobutanoate + L-Alanine <-> Pyruvate + L-Valine  (cytosol)
   Genes: NP_bin_2_GM000668

8. 2-isopropylmalate synthase, EC 2.3.3.13
   3-Methyl-2-oxobutanoate + Acetyl-CoA + H2O -> 3-Carboxy-3-hydroxy-4-methylpentanoate + Coenzyme A + H+  (cytosol)

9. 3-isopropylmalate dehydrogenase, EC 1.1.1.85
   3-Carboxy-2-hydroxy-4-methylpentanoate + Nicotinamide adenine dinucleotide -> 3-Carboxy-4-methyl-2-oxopentanoate + H+ + Nicotinamide adenine dinucleotide - reduced  (cytosol)

10. 2-Oxo-4-methyl-3-carboxypentanoate decarboxylation, EC 1.1.1.85
   3-Carboxy-4-methyl-2-oxopentanoate + H+ -> 4-Methyl-2-oxopentanoate + CO2  (cytosol)

11. Leucine transaminase (irreversible), EC 2.6.1.42, 2.6.1.6, 2.6.1.67
   4-Methyl-2-oxopentanoate + L-Glutamate -> 2-Oxoglutarate + L-Leucine  (cytosol)

12. Ketol-acid reductoisomerase (2,3-dihydroxy-3-methylbutanoate), EC 1.1.1.383, 1.1.1.86
   (R)-2,3-Dihydroxy-3-methylbutanoate + Nicotinamide adenine dinucleotide phosphate <-> (S)-2-Acetolactate + H+ + Nicotinamide adenine dinucleotide phosphate - reduced  (cytosol)

Subsystem: Valine, leucine, and isoleucine metabolism